fatty acid biosynthesis initiation I in an organism or community that the file does not name
Subsystem of Cecum.out.p_ctg.gfa.seq.fa.len.circular.fa.009 (ParkinsonLab/ChickenGIT_modeling), a genome-scale metabolic model of an organism or community that the file does not name. It holds 11 reactions and 6 genes.

1. Acetyl-CoA carbon-dioxide ligase, EC 2.1.3.15
   Acetyl-CoA + carboxybiotin => Malonyl-CoA + BIOT  (cytosol)
   Genes: Cecum_out_p_ctg_gfa_seq_fa_len_circular__476929_476147 and Cecum_out_p_ctg_gfa_seq_fa_len_circular__477761_476952

2. Malonyl-CoA:[acyl-carrier-protein] S-malonyltransferase, EC 2.3.1.85, 2.3.1.86
   Malonyl-CoA + ACP => CoA + Malonyl-acyl-carrierprotein-  (cytosol)
   Genes: Cecum_out_p_ctg_gfa_seq_fa_len_circular__1006791_1005307 or Cecum_out_p_ctg_gfa_seq_fa_len_circular__481996_481331 or Cecum_out_p_ctg_gfa_seq_fa_len_circular__483014_482064

3. Octanoyl-[acyl-carrier protein]:malonyl-[acyl-carrier-protein] C-acyltransferase (decarboxylating), EC 2.3.1.179, 2.3.1.41
   H+ + Octanoyl-ACP + Malonyl-acyl-carrierprotein- => CO2 + 3-oxodecanoyl-acp + ACP  (cytosol)
   Genes: Cecum_out_p_ctg_gfa_seq_fa_len_circular__1006791_1005307 or Cecum_out_p_ctg_gfa_seq_fa_len_circular__481304_480081 or Cecum_out_p_ctg_gfa_seq_fa_len_circular__481996_481331

4. acetyl-CoA:[acyl-carrier-protein] S-acetyltransferase, EC 2.3.1.85, 2.3.1.86
   Acetyl-CoA + ACP <=> CoA + Acetyl-ACP  (cytosol)
   Genes: Cecum_out_p_ctg_gfa_seq_fa_len_circular__1006791_1005307 or Cecum_out_p_ctg_gfa_seq_fa_len_circular__481996_481331

5. Acyl-[acyl-carrier-protein]:malonyl-[acyl-carrier-protein] C-acyltransferase (decarboxylating), EC 2.3.1.179, 2.3.1.41
   H+ + Malonyl-acyl-carrierprotein- + Acetyl-ACP => CO2 + Acetoacetyl-ACP + ACP  (cytosol)
   Genes: Cecum_out_p_ctg_gfa_seq_fa_len_circular__1006791_1005307 or Cecum_out_p_ctg_gfa_seq_fa_len_circular__481304_480081 or Cecum_out_p_ctg_gfa_seq_fa_len_circular__481996_481331

6. Tetradecanoyl-[acyl-carrier protein]:malonyl-[acyl-carrier-protein] C-acyltransferase (decarboxylating), EC 2.3.1.179, 2.3.1.41
   H+ + Myristoyl-ACP + Malonyl-acyl-carrierprotein- => CO2 + 3-oxohexadecanoyl-acp + ACP  (cytosol)
   Genes: Cecum_out_p_ctg_gfa_seq_fa_len_circular__1006791_1005307 or Cecum_out_p_ctg_gfa_seq_fa_len_circular__481304_480081 or Cecum_out_p_ctg_gfa_seq_fa_len_circular__481996_481331

7. dodecanoyl-[acyl-carrier-protein]:malonyl-[acyl-carrier-protein] C-acyltransferase (decarboxylating), EC 2.3.1.179, 2.3.1.41
   H+ + Dodecanoyl-ACP + Malonyl-acyl-carrierprotein- => CO2 + 3-oxotetradecanoyl-acp + ACP  (cytosol)
   Genes: Cecum_out_p_ctg_gfa_seq_fa_len_circular__1006791_1005307 or Cecum_out_p_ctg_gfa_seq_fa_len_circular__481304_480081 or Cecum_out_p_ctg_gfa_seq_fa_len_circular__481996_481331

8. butyryl-[acyl-carrier protein]:malonyl-[acyl-carrier-protein] C-acyltransferase (decarboxylating), EC 2.3.1.179, 2.3.1.41
   H+ + Butyryl-ACP + Malonyl-acyl-carrierprotein- => CO2 + 3-Oxohexanoyl-[acp] + ACP  (cytosol)
   Genes: Cecum_out_p_ctg_gfa_seq_fa_len_circular__1006791_1005307 or Cecum_out_p_ctg_gfa_seq_fa_len_circular__481304_480081 or Cecum_out_p_ctg_gfa_seq_fa_len_circular__481996_481331

9. Decanoyl-[acyl-carrier protein]:malonyl-[acyl-carrier-protein] C-acyltransferase (decarboxylating), EC 2.3.1.179, 2.3.1.41
   H+ + Decanoyl-ACP + Malonyl-acyl-carrierprotein- => CO2 + 3-oxododecanoyl-acp + ACP  (cytosol)
   Genes: Cecum_out_p_ctg_gfa_seq_fa_len_circular__1006791_1005307 or Cecum_out_p_ctg_gfa_seq_fa_len_circular__481304_480081 or Cecum_out_p_ctg_gfa_seq_fa_len_circular__481996_481331

10. hexanoyl-[acyl-carrier protein]:malonyl-[acyl-carrier-protein] C-acyltransferase (decarboxylating), EC 2.3.1.179, 2.3.1.41
   H+ + Hexanoyl-ACP + Malonyl-acyl-carrierprotein- => CO2 + 3-oxooctanoyl-acp + ACP  (cytosol)
   Genes: Cecum_out_p_ctg_gfa_seq_fa_len_circular__1006791_1005307 or Cecum_out_p_ctg_gfa_seq_fa_len_circular__481304_480081 or Cecum_out_p_ctg_gfa_seq_fa_len_circular__481996_481331

11. Acetyl-CoA:carbon-dioxide ligase (ADP-forming), EC 2.1.3.15
   Acetyl-CoA + Carboxybiotin-carboxyl-carrier protein => Malonyl-CoA + Holo-[carboxylase]  (cytosol)
   Genes: Cecum_out_p_ctg_gfa_seq_fa_len_circular__476929_476147 and Cecum_out_p_ctg_gfa_seq_fa_len_circular__477761_476952

Genes: Cecum_out_p_ctg_gfa_seq_fa_len_circular__476929_476147, Cecum_out_p_ctg_gfa_seq_fa_len_circular__477761_476952, Cecum_out_p_ctg_gfa_seq_fa_len_circular__1006791_1005307, Cecum_out_p_ctg_gfa_seq_fa_len_circular__481304_480081, Cecum_out_p_ctg_gfa_seq_fa_len_circular__481996_481331, Cecum_out_p_ctg_gfa_seq_fa_len_circular__483014_482064